Path2Models BMID000000142194: Isoquinoline alkaloid biosynthesis
Organism: Methylophaga sp. (strain JAM1)
2 reactions and 3 genes.
The model assigns no subsystems; reactions are grouped by the KEGG pathway of their KEGG reaction, so a group may be only a fragment of its pathway. Arrows are two-way because the pipeline did not curate directions.

1. L-tyrosine:2-oxoglutarate aminotransferase, EC 2.6.1.1, 2.6.1.5, 2.6.1.57, 2.6.1.9
   2-oxoglutarate + L-tyrosine zwitterion <=> 3-(4-hydroxyphenyl)pyruvate + L-glutamate  (intracellular)
   Genes: Q7A_1460 or Q7A_1330 or Q7A_681

2. L-Tyrosine:oxygen oxidoreductase (deaminating), EC 1.4.3.2
   H(+) + H2O + dioxygen + L-tyrosine zwitterion <=> H(+) + NH4(+) + 3-(4-hydroxyphenyl)pyruvate + hydrogen peroxide  (intracellular)
   Genes: Q7A_1330 or Q7A_1460 or Q7A_681